One subsystem of AGORA 1.03 Lactococcus raffinolactis 4877, a genome-scale metabolic model of Lactococcus raffinolactis 4877: 153 reactions and 111 genes.

reaction | equation | compartment | EC | gene rule | PMID
meso-2,6-Diaminoheptanedioate transport via proton symport, reversible | meso-2,6-Diaminoheptanedioate [extracellular space] + H+ [extracellular space] ⇌ meso-2,6-Diaminoheptanedioate [cytosol] + H+ [cytosol] | several | - | - | -
2-Demethylmenaquinone 8 uptake via ABC transporter | 2-Demethylmenaquinone 8 [extracellular space] + ATP [cytosol] + H2O [cytosol] → 2-Demethylmenaquinone 8 [cytosol] + ADP [cytosol] + H+ [cytosol] + phosphate [cytosol] | several | - | - | -
2-Oxobutanoate transport via proton symport, reversible | 2-Oxobutanoate [extracellular space] + H+ [extracellular space] ⇌ 2-Oxobutanoate [cytosol] + H+ [cytosol] | several | - | - | -
3-Hydroxyphenylacetate transport in via proton symport reversible | 3-Hydroxyphenylacetate [extracellular space] + H+ [extracellular space] ⇌ 3-Hydroxyphenylacetate [cytosol] + H+ [cytosol] | several | - | - | -
(3,4-dihydroxyphenyl)acetate transport in via proton symport reversible | (3,4-dihydroxyphenyl)acetate [extracellular space] + H+ [extracellular space] ⇌ (3,4-dihydroxyphenyl)acetate [cytosol] + H+ [cytosol] | several | - | - | -
Acetaldehyde Reversible Transport | acetaldehyde [extracellular space] ⇌ acetaldehyde [cytosol] | several | - | - | -
acgam[c] transport via proton symport | N-acetyl-D-glucosamine [extracellular space] + H+ [extracellular space] ⇌ N-acetyl-D-glucosamine [cytosol] + H+ [cytosol] | several | - | - | -
N-Acetyl-D-glucosamine transport via PEP:Pyr PTS | N-acetyl-D-glucosamine [extracellular space] + Phosphoenolpyruvate [cytosol] → N-acetyl-D-glucosamine 6-phosphate(2-) [cytosol] + pyruvate [cytosol] | several | - | unknown genes and g.25584.CDS.1672 and g.25584.CDS.1877 | -
Acetate Reversible Transport via Proton Symport | acetate [extracellular space] + H+ [extracellular space] ⇌ acetate [cytosol] + H+ [cytosol] | several | - | - | -
adenine transport in via proton symport, reversible | Adenine [extracellular space] + H+ [extracellular space] ⇌ Adenine [cytosol] + H+ [cytosol] | several | - | - | -
Adenosylcobalamin transport via ABC system | Adenosylcobalamin [extracellular space] + ATP [cytosol] + H2O [cytosol] → Adenosylcobalamin [cytosol] + ADP [cytosol] + H+ [cytosol] + phosphate [cytosol] | several | - | g.25584.CDS.19 and g.25584.CDS.261 and unknown gene | -
L-alanyl-L-aspartate transport via ABC system | L-alanyl-L-aspartate [extracellular space] + ATP [cytosol] + H2O [cytosol] → ADP [cytosol] + L-alanyl-L-aspartate [cytosol] + H+ [cytosol] + phosphate [cytosol] | several | - | (g.25584.CDS.724 or g.25584.CDS.2262) or (g.25584.CDS.504 or g.25584.CDS.1210 or g.25584.CDS.2387) or g.25584.CDS.113 or (g.25584.CDS.2343 or g.25584.CDS.264) | -
L-alanyl-L-glutamine transport via ABC system | L-alanyl-L-glutamine [extracellular space] + ATP [cytosol] + H2O [cytosol] → ADP [cytosol] + L-alanyl-L-glutamine [cytosol] + H+ [cytosol] + phosphate [cytosol] | several | - | (g.25584.CDS.2262 or g.25584.CDS.724) or (g.25584.CDS.504 or g.25584.CDS.1210 or g.25584.CDS.2387) or g.25584.CDS.113 or (g.25584.CDS.264 or g.25584.CDS.2343) | -
L-alanyl-L-glutamate transport via ABC system | L-alanyl-L-glutamate [extracellular space] + ATP [cytosol] + H2O [cytosol] → ADP [cytosol] + L-alanyl-L-glutamate [cytosol] + H+ [cytosol] + phosphate [cytosol] | several | - | (g.25584.CDS.2262 or g.25584.CDS.724) or (g.25584.CDS.504 or g.25584.CDS.1210 or g.25584.CDS.2387) or g.25584.CDS.113 or (g.25584.CDS.264 or g.25584.CDS.2343) | -
L-alanylglycine transport via ABC system | L-alanylglycine [extracellular space] + ATP [cytosol] + H2O [cytosol] → ADP [cytosol] + L-alanylglycine [cytosol] + H+ [cytosol] + phosphate [cytosol] | several | - | (g.25584.CDS.724 or g.25584.CDS.2262) or (g.25584.CDS.504 or g.25584.CDS.2387 or g.25584.CDS.1210) or g.25584.CDS.113 or (g.25584.CDS.2343 or g.25584.CDS.264) | -
L-alanyl-L-histidine transport via ABC system | L-alanyl-L-histidine [extracellular space] + ATP [cytosol] + H2O [cytosol] → ADP [cytosol] + L-alanyl-L-histidine [cytosol] + H+ [cytosol] + phosphate [cytosol] | several | - | (g.25584.CDS.2262 or g.25584.CDS.724) or (g.25584.CDS.2387 or g.25584.CDS.1210 or g.25584.CDS.504) or g.25584.CDS.113 or (g.25584.CDS.264 or g.25584.CDS.2343) | -
L-alanyl-L-leucine transport via ABC system | L-alanyl-L-leucine [extracellular space] + ATP [cytosol] + H2O [cytosol] → ADP [cytosol] + L-alanyl-L-leucine [cytosol] + H+ [cytosol] + phosphate [cytosol] | several | - | (g.25584.CDS.2262 or g.25584.CDS.724) or (g.25584.CDS.504 or g.25584.CDS.2387 or g.25584.CDS.1210) or g.25584.CDS.113 or (g.25584.CDS.264 or g.25584.CDS.2343) | -
L-alanyl-L-threonine transport via ABC system | L-alanyl-L-threonine [extracellular space] + ATP [cytosol] + H2O [cytosol] → ADP [cytosol] + L-alanyl-L-threonine [cytosol] + H+ [cytosol] + phosphate [cytosol] | several | - | (g.25584.CDS.724 or g.25584.CDS.2262) or (g.25584.CDS.2387 or g.25584.CDS.1210 or g.25584.CDS.504) or g.25584.CDS.113 or (g.25584.CDS.264 or g.25584.CDS.2343) | -
L-Alanine Reversible Transport via Proton Symport | L-alanine [extracellular space] + H+ [extracellular space] ⇌ L-alanine [cytosol] + H+ [cytosol] | several | - | - | -
arbutin transport via PEP:Pyr PTS | Arbutin [extracellular space] + Phosphoenolpyruvate [cytosol] → Arbutin 6-phosphate [cytosol] + pyruvate [cytosol] | several | - | g.25584.CDS.1889 and g.25584.CDS.1672 and g.25584.CDS.1877 and g.25584.CDS.1889 and g.25584.CDS.1889 | -
L-arabinose transport via ABC system | L-arabinose [extracellular space] + ATP [cytosol] + H2O [cytosol] → ADP [cytosol] + L-arabinose [cytosol] + H+ [cytosol] + phosphate [cytosol] | several | 3.6.3.17 | (g.25584.CDS.1710 and unknown genes or g.25584.CDS.1823 or g.25584.CDS.457 or g.25584.CDS.271 or (g.25584.CDS.181 or g.25584.CDS.899) | -
L arginine transport in via proton symport | L-argininium(1+) [extracellular space] + H+ [extracellular space] → L-argininium(1+) [cytosol] + H+ [cytosol] | several | - | - | -
arsenobetaine transport in via ABC system | Arsenobetaine [extracellular space] + ATP [cytosol] + H2O [cytosol] → ADP [cytosol] + Arsenobetaine [cytosol] + H+ [cytosol] + phosphate [cytosol] | several | - | g.25584.CDS.928 and (g.25584.CDS.23 or g.25584.CDS.767) and (g.25584.CDS.23 or g.25584.CDS.767) | -
L-asparagine reversible transport via proton symport | L-asparagine [extracellular space] + H+ [extracellular space] ⇌ L-asparagine [cytosol] + H+ [cytosol] | several | - | - | -
L-aspartate reversible transport via proton symport | L-aspartate(1-) [extracellular space] + H+ [extracellular space] ⇌ L-aspartate(1-) [cytosol] + H+ [cytosol] | several | - | - | -
Biotin transport via ABC system | ATP [cytosol] + Biotin [extracellular space] + H2O [cytosol] → ADP [cytosol] + Biotin [cytosol] + H+ [cytosol] + phosphate [cytosol] | several | - | g.25584.CDS.1467 | -
Calcium transport via proton antiport, irreversible | calcium(2+) [extracellular space] + H+ [cytosol] → calcium(2+) [cytosol] + H+ [extracellular space] | several | - | unknown gene | -
Cob(1)alamin transport via ABC system | ATP [cytosol] + Cob(I)alamin [extracellular space] + H2O [cytosol] → ADP [cytosol] + Cob(I)alamin [cytosol] + H+ [cytosol] + phosphate [cytosol] | several | 3.6.3.33 | g.25584.CDS.19 and g.25584.CDS.261 and unknown genes | -
Cob(II)alamin transport via ABC system | ATP [cytosol] + Cob(II)alamin [extracellular space] + H2O [cytosol] → ADP [cytosol] + Cob(II)alamin [cytosol] + H+ [cytosol] + phosphate [cytosol] | several | - | g.25584.CDS.261 and g.25584.CDS.19 and unknown gene | -
cadmium transport out via ABC system | ATP [cytosol] + Cadmium [cytosol] + H2O [cytosol] → ADP [cytosol] + Cadmium [extracellular space] + H+ [cytosol] + phosphate [cytosol] | several | 3.6.3.3, 3.6.3.46 | g.25584.CDS.1154 or g.25584.CDS.2014 or g.25584.CDS.555 or g.25584.CDS.1048 | -
cadmium transport out via antiport, reversible | Cadmium [cytosol] + H+ [extracellular space] + potassium [extracellular space] ⇌ Cadmium [extracellular space] + H+ [cytosol] + potassium [cytosol] | several | - | g.25584.CDS.1682 | -
potassium transport via uniport reversible (facilitated diffusion) | potassium [extracellular space] ⇌ potassium [cytosol] | several | - | g.25584.CDS.1975 | -
potassium proton antiporter irreversible | H+ [extracellular space] + potassium [cytosol] → H+ [cytosol] + potassium [extracellular space] | several | - | g.25584.CDS.1606 | -
Zinc transport out via antiport | H+ [extracellular space] + potassium [extracellular space] + Zinc [cytosol] ⇌ H+ [cytosol] + potassium [cytosol] + Zinc [extracellular space] | several | - | g.25584.CDS.1682 | -
zinc transport via ABC system | ATP [cytosol] + H2O [cytosol] + Zinc [extracellular space] → ADP [cytosol] + H+ [cytosol] + phosphate [cytosol] + Zinc [cytosol] | several | 3.6.3.5 | unknown gene and g.25584.CDS.575 and g.25584.CDS.844 | -
cellobiose transport via PEPPyr PTS | cellobiose [extracellular space] + Phosphoenolpyruvate [cytosol] → 6-Phospho-beta-D-glucosyl-(1,4)-D-glucose [cytosol] + pyruvate [cytosol] | several | - | g.25584.CDS.1822 and (g.25584.CDS.1114 or g.25584.CDS.1375 or g.25584.CDS.1096 or g.25584.CDS.1737) | -
L-cysteinylglycine transport via ABC system | ATP [cytosol] + L-cysteinylglycine [extracellular space] + H2O [cytosol] → ADP [cytosol] + L-cysteinylglycine [cytosol] + H+ [cytosol] + phosphate [cytosol] | several | - | (g.25584.CDS.724 or g.25584.CDS.2262) or (g.25584.CDS.2387 or g.25584.CDS.1210 or g.25584.CDS.504) or g.25584.CDS.113 or (g.25584.CDS.2343 or g.25584.CDS.264) | -
CO2 Transporter via Diffusion | CO2 [extracellular space] ⇌ CO2 [cytosol] | several | - | unknown gene | -
cobalt transport in/out via permease (no H+) | Co2+ [cytosol] ⇌ Co2+ [extracellular space] | several | - | g.25584.CDS.205 | -
cytosine transport in via proton symport | cytosine [extracellular space] + H+ [extracellular space] → cytosine [cytosol] + H+ [cytosol] | several | - | - | -
Crotono-betaine ABC transport | ATP [cytosol] + crotonobetaine [extracellular space] + H2O [cytosol] → ADP [cytosol] + crotonobetaine [cytosol] + H+ [cytosol] + phosphate [cytosol] | several | - | (g.25584.CDS.23 or g.25584.CDS.767) and g.25584.CDS.928 and (g.25584.CDS.767 or g.25584.CDS.23) | -
L-cysteine transport via ABC system | ATP [cytosol] + L-cysteine [extracellular space] + H2O [cytosol] → ADP [cytosol] + L-cysteine [cytosol] + H+ [cytosol] + phosphate [cytosol] | several | 3.6.3.21 | g.25584.CDS.1884 or g.25584.CDS.1956 or g.25584.CDS.160 or g.25584.CDS.2161 | -
Cytidine Transport in via Proton Symport, Reversible | Cytidine [extracellular space] + H+ [extracellular space] ⇌ Cytidine [cytosol] + H+ [cytosol] | several | - | - | -
deoxyadenosine transport in via proton symport reversible | 2-deoxyadenosine [extracellular space] + H+ [extracellular space] ⇌ 2-deoxyadenosine [cytosol] + H+ [cytosol] | several | - | - | -
deoxycytidine transport in via proton symport reversible | Deoxycytidine [extracellular space] + H+ [extracellular space] ⇌ Deoxycytidine [cytosol] + H+ [cytosol] | several | - | - | -
Deoxyguanosine transport via proton symport reversible | Deoxyguanosine [extracellular space] + H+ [extracellular space] ⇌ Deoxyguanosine [cytosol] + H+ [cytosol] | several | - | - | -
Ethanol Reversible Transport | ethanol [extracellular space] ⇌ ethanol [cytosol] | several | - | - | -
iron (II) transport via ABC system | ATP [cytosol] + Fe2+ [extracellular space] + H2O [cytosol] → ADP [cytosol] + Fe2+ [cytosol] + H+ [cytosol] + phosphate [cytosol] | several | - | g.25584.CDS.2046 | -
Fe2 NAD oxidoreductase | 2 Fe2+ + H+ + NAD+ ⇌ 2 Fe3+ + NADH | cytosol | - | g.25584.CDS.293 | -
iron (III) transport via ABC system | ATP [cytosol] + Fe3+ [extracellular space] + H2O [cytosol] → ADP [cytosol] + Fe3+ [cytosol] + H+ [cytosol] + phosphate [cytosol] | several | 3.6.3.30 | unknown gene | -
Ferrichrome transport via ABC module | ATP [cytosol] + Ferrichrome [extracellular space] + H2O [cytosol] → ADP [cytosol] + Ferrichrome [cytosol] + H+ [cytosol] + phosphate [cytosol] | several | - | unknown gene and (g.25584.CDS.1150 or g.25584.CDS.1351) and g.25584.CDS.1042 | -
Folate transport via proton simport | Folate [extracellular space] + H+ [extracellular space] ⇌ Folate [cytosol] + H+ [cytosol] | several | - | unknown gene | -
formate transport in via proton symport | Formate [extracellular space] + H+ [extracellular space] ⇌ Formate [cytosol] + H+ [cytosol] | several | - | - | -
D-fructose transport via PEP:Pyr PTS | D-Fructose [extracellular space] + Phosphoenolpyruvate [cytosol] → D-Fructose 1-phosphate [cytosol] + pyruvate [cytosol] | several | - | (g.25584.CDS.594 and g.25584.CDS.1877 and (g.25584.CDS.1903 or g.25584.CDS.594) and g.25584.CDS.1672 and (g.25584.CDS.1080 or g.25584.CDS.594)) or g.25584.CDS.1264 | -
Galactitol transport via PEP:Pyr PTS | galactitol [extracellular space] + Phosphoenolpyruvate [cytosol] → Galactitol 1-phosphate [cytosol] + pyruvate [cytosol] | several | - | unknown genes and g.25584.CDS.1877 and unknown gene and g.25584.CDS.1672 | -
D-galactose transport via ABC system | ATP [cytosol] + D-Galactose [extracellular space] + H2O [cytosol] → ADP [cytosol] + D-Galactose [cytosol] + H+ [cytosol] + phosphate [cytosol] | several | 3.6.3.17 | - | -
D-glucosamine transport via PEP:Pyr PTS | D-Glucosamine [extracellular space] + Phosphoenolpyruvate [cytosol] → D-Glucosamine 6-phosphate [cytosol] + pyruvate [cytosol] | several | - | g.25584.CDS.1672 and g.25584.CDS.1877 | -
gbbtn[c] ABC transport | ATP [cytosol] + gamma-butyrobetaine [extracellular space] + H2O [cytosol] → ADP [cytosol] + gamma-butyrobetaine [cytosol] + H+ [cytosol] + phosphate [cytosol] | several | - | g.25584.CDS.928 and (g.25584.CDS.767 or g.25584.CDS.23) and (g.25584.CDS.23 or g.25584.CDS.767) | -
Glycoaldehydye reversible transport | glycolaldehyde [extracellular space] ⇌ glycolaldehyde [cytosol] | several | - | - | -
D-glucose transport via ABC system | ATP [cytosol] + D-glucose [extracellular space] + H2O [cytosol] → ADP [cytosol] + D-glucose [cytosol] + H+ [cytosol] + phosphate [cytosol] | several | 3.6.3.17 | unknown genes and g.25584.CDS.1710) or g.25584.CDS.1823 | -
D-glucose transport via PEP:Pyr PTS | D-glucose [extracellular space] + Phosphoenolpyruvate [cytosol] → D-Glucose 6-phosphate [cytosol] + pyruvate [cytosol] | several | - | unknown genes and g.25584.CDS.1672 and g.25584.CDS.1877 and unknown gene | -
L-glutamine transport via ABC system | ATP [cytosol] + L-glutamine [extracellular space] + H2O [cytosol] → ADP [cytosol] + L-glutamine [cytosol] + H+ [cytosol] + phosphate [cytosol] | several | 3.6.3.21 | unknown genes and g.25584.CDS.133 | -
L-glutamine reversible transport via proton symport | L-glutamine [extracellular space] + H+ [extracellular space] ⇌ L-glutamine [cytosol] + H+ [cytosol] | several | - | - | -
L-glutamate transport via proton symport, reversible | L-glutamate(1-) [extracellular space] + H+ [extracellular space] ⇌ L-glutamate(1-) [cytosol] + H+ [cytosol] | several | - | - | -
Glycyl-L-asparagine transport via ABC system | ATP [cytosol] + Glycyl-L-asparagine [extracellular space] + H2O [cytosol] → ADP [cytosol] + Glycyl-L-asparagine [cytosol] + H+ [cytosol] + phosphate [cytosol] | several | - | (g.25584.CDS.724 or g.25584.CDS.2262) or (g.25584.CDS.1210 or g.25584.CDS.2387 or g.25584.CDS.504) or g.25584.CDS.113 or (g.25584.CDS.264 or g.25584.CDS.2343) | -
Glycyl-L-aspartate transport via ABC system | ATP [cytosol] + Glycyl-L-aspartate [extracellular space] + H2O [cytosol] → ADP [cytosol] + Glycyl-L-aspartate [cytosol] + H+ [cytosol] + phosphate [cytosol] | several | - | (g.25584.CDS.2262 or g.25584.CDS.724) or (g.25584.CDS.2387 or g.25584.CDS.1210 or g.25584.CDS.504) or g.25584.CDS.113 or (g.25584.CDS.2343 or g.25584.CDS.264) | -
Glycine betaine transport via ABC system | ATP [cytosol] + glycine betaine [extracellular space] + H2O [cytosol] → ADP [cytosol] + glycine betaine [cytosol] + H+ [cytosol] + phosphate [cytosol] | several | - | ((g.25584.CDS.23 or g.25584.CDS.767) and (g.25584.CDS.767 or g.25584.CDS.23) and g.25584.CDS.928) or g.25584.CDS.928 | -
Gly-Cys ABC transporter | ATP [cytosol] + Gly-Cys [extracellular space] + H2O [cytosol] → ADP [cytosol] + Gly-Cys [cytosol] + H+ [cytosol] + phosphate [cytosol] | several | - | (g.25584.CDS.2262 or g.25584.CDS.724) or (g.25584.CDS.2387 or g.25584.CDS.1210 or g.25584.CDS.504) or g.25584.CDS.113 or (g.25584.CDS.264 or g.25584.CDS.2343) | -
Glycerol Transport via Channel | Glycerol [cytosol] ⇌ Glycerol [extracellular space] | several | - | g.25584.CDS.2369 or g.25584.CDS.2141 | -
Glycyl-L-glutamine transport via ABC system | ATP [cytosol] + Glycyl-L-glutamine [extracellular space] + H2O [cytosol] → ADP [cytosol] + Glycyl-L-glutamine [cytosol] + H+ [cytosol] + phosphate [cytosol] | several | - | (g.25584.CDS.724 or g.25584.CDS.2262) or (g.25584.CDS.504 or g.25584.CDS.2387 or g.25584.CDS.1210) or g.25584.CDS.113 or (g.25584.CDS.264 or g.25584.CDS.2343) | -
Glycyl-L-glutamate transport via ABC system | ATP [cytosol] + Glycyl-L-glutamate [extracellular space] + H2O [cytosol] → ADP [cytosol] + Glycyl-L-glutamate [cytosol] + H+ [cytosol] + phosphate [cytosol] | several | - | (g.25584.CDS.2262 or g.25584.CDS.724) or (g.25584.CDS.1210 or g.25584.CDS.2387 or g.25584.CDS.504) or g.25584.CDS.113 or (g.25584.CDS.264 or g.25584.CDS.2343) | -
Transport of Glycylleucine by the Apical Pept1 Amino Acid Transporters | Glycylleucine [extracellular space] + H+ [extracellular space] → Glycylleucine [cytosol] + H+ [cytosol] | several | - | (g.25584.CDS.2262 or g.25584.CDS.724) or (g.25584.CDS.2387 or g.25584.CDS.1210 or g.25584.CDS.504) or g.25584.CDS.113 or (g.25584.CDS.2343 or g.25584.CDS.264) | -
Glycyl-L-methionine transport via ABC system | ATP [cytosol] + Glycyl-L-methionine [extracellular space] + H2O [cytosol] → ADP [cytosol] + Glycyl-L-methionine [cytosol] + H+ [cytosol] + phosphate [cytosol] | several | - | (g.25584.CDS.724 or g.25584.CDS.2262) or (g.25584.CDS.1210 or g.25584.CDS.2387 or g.25584.CDS.504) or g.25584.CDS.113 or (g.25584.CDS.264 or g.25584.CDS.2343) | -
Glycyl-L-phenylalanine transport via ABC system | ATP [cytosol] + Glycylphenylalanine [extracellular space] + H2O [cytosol] → ADP [cytosol] + Glycylphenylalanine [cytosol] + H+ [cytosol] + phosphate [cytosol] | several | - | (g.25584.CDS.2262 or g.25584.CDS.724) or (g.25584.CDS.504 or g.25584.CDS.2387 or g.25584.CDS.1210) or g.25584.CDS.113 or (g.25584.CDS.2343 or g.25584.CDS.264) | -
Glycyl-L-proline transport via ABC system | ATP [cytosol] + Glycylproline [extracellular space] + H2O [cytosol] → ADP [cytosol] + Glycylproline [cytosol] + H+ [cytosol] + phosphate [cytosol] | several | - | (g.25584.CDS.724 or g.25584.CDS.2262) or (g.25584.CDS.504 or g.25584.CDS.1210 or g.25584.CDS.2387) or g.25584.CDS.113 or (g.25584.CDS.2343 or g.25584.CDS.264) | -
Glycyl-L-tyrosine transport via ABC system | ATP [cytosol] + Glycyl-L-tyrosine [extracellular space] + H2O [cytosol] → ADP [cytosol] + Glycyl-L-tyrosine [cytosol] + H+ [cytosol] + phosphate [cytosol] | several | - | (g.25584.CDS.724 or g.25584.CDS.2262) or (g.25584.CDS.504 or g.25584.CDS.1210 or g.25584.CDS.2387) or g.25584.CDS.113 or (g.25584.CDS.2343 or g.25584.CDS.264) | -
Glycine Reversible Transport via Proton Symport | Glycine [extracellular space] + H+ [extracellular space] ⇌ Glycine [cytosol] + H+ [cytosol] | several | - | - | -
Transport of Guanine | Guanine [extracellular space] ⇌ Guanine [cytosol] | several | - | - | -
guanine transport in via proton symport | Guanine [extracellular space] + H+ [extracellular space] → Guanine [cytosol] + H+ [cytosol] | several | - | - | -
H2O Transport via Diffusion | H2O [extracellular space] ⇌ H2O [cytosol] | several | - | unknown gene | -
Heme transport via ABC system | ATP [cytosol] + H2O [cytosol] + Protoheme [extracellular space] → ADP [cytosol] + H+ [cytosol] + Protoheme [cytosol] + phosphate [cytosol] | several | 3.6.3.41 | unknown gene | -
Mercury (Hg+2) ABC transporter | ATP [cytosol] + H2O [cytosol] + Hg2+ [cytosol] → ADP [cytosol] + H+ [cytosol] + Hg2+ [extracellular space] + phosphate [cytosol] | several | - | g.25584.CDS.2014 or g.25584.CDS.1154 or g.25584.CDS.555 or g.25584.CDS.1048 | -
L-histidine reversible transport via proton symport | H+ [extracellular space] + L-histidine [extracellular space] ⇌ H+ [cytosol] + L-histidine [cytosol] | several | - | - | -
Hypoxanthine transport irreversible | Hypoxanthine [extracellular space] → Hypoxanthine [cytosol] | several | - | g.25584.CDS.719 | -
L-isoleucine transport via ABC system | ATP [cytosol] + H2O [cytosol] + L-isoleucine [extracellular space] → ADP [cytosol] + H+ [cytosol] + L-isoleucine [cytosol] + phosphate [cytosol] | several | - | g.25584.CDS.1426 or (g.25584.CDS.1812 or g.25584.CDS.942 or g.25584.CDS.1506) or g.25584.CDS.1600 or g.25584.CDS.1078 or g.25584.CDS.1701 | -
L-isoleucine reversible transport via proton symport | H+ [extracellular space] + L-isoleucine [extracellular space] ⇌ H+ [cytosol] + L-isoleucine [cytosol] | several | - | g.25584.CDS.2291 | -
Lactose transport via PEP:Pyr PTS | Lactose [extracellular space] + Phosphoenolpyruvate [cytosol] → Lactose 6-phosphate [cytosol] + pyruvate [cytosol] | several | - | g.25584.CDS.1032 or g.25584.CDS.1709 or g.25584.CDS.1032 | -
L-leucine transport via ABC system | ATP [cytosol] + H2O [cytosol] + L-leucine [extracellular space] → ADP [cytosol] + H+ [cytosol] + L-leucine [cytosol] + phosphate [cytosol] | several | - | g.25584.CDS.1426 or (g.25584.CDS.1506 or g.25584.CDS.942 or g.25584.CDS.1812) or g.25584.CDS.1600 or g.25584.CDS.1078 or g.25584.CDS.1701 | -
L-leucine reversible transport via proton symport | H+ [extracellular space] + L-leucine [extracellular space] ⇌ H+ [cytosol] + L-leucine [cytosol] | several | - | g.25584.CDS.2291 | -
L-lysine transport via ABC system | ATP [cytosol] + H2O [cytosol] + L-lysinium(1+) [extracellular space] → ADP [cytosol] + H+ [cytosol] + L-lysinium(1+) [cytosol] + phosphate [cytosol] | several | 3.6.3.21 | g.25584.CDS.870 | -
maltohexaose transport via ABC system | ATP [cytosol] + H2O [cytosol] + Maltohexaose [extracellular space] → ADP [cytosol] + H+ [cytosol] + Maltohexaose [cytosol] + phosphate [cytosol] | several | - | g.25584.CDS.2160 or g.25584.CDS.2360 or g.25584.CDS.2126 | -
Maltotriose transport via ABC system | ATP [cytosol] + H2O [cytosol] + maltotriose [extracellular space] → ADP [cytosol] + H+ [cytosol] + maltotriose [cytosol] + phosphate [cytosol] | several | 3.6.3 | g.25584.CDS.2360 and g.25584.CDS.2126 and unknown gene and g.25584.CDS.2160 | -
maltose transport via ABC system | ATP [cytosol] + H2O [cytosol] + Maltose [extracellular space] → ADP [cytosol] + H+ [cytosol] + Maltose [cytosol] + phosphate [cytosol] | several | 3.6.3.19 | (g.25584.CDS.1710 and unknown genes or g.25584.CDS.1823 or (g.25584.CDS.2360 and g.25584.CDS.2126 and g.25584.CDS.2160) | -
maltose transport via PEP:Pyr PTS | Maltose [extracellular space] + Phosphoenolpyruvate [cytosol] → Maltose 6-phosphate [cytosol] + pyruvate [cytosol] | several | - | unknown gene and g.25584.CDS.1877 and g.25584.CDS.1672 and unknown gene | -
mannose transport via ABC transporter | ATP [cytosol] + H2O [cytosol] + D-Mannose [extracellular space] → ADP [cytosol] + H+ [cytosol] + D-Mannose [cytosol] + phosphate [cytosol] | several | - | - | -
D-mannose transport via PEP:Pyr PTS | D-Mannose [extracellular space] + Phosphoenolpyruvate [cytosol] → D-Mannose 6-phosphate [cytosol] + pyruvate [cytosol] | several | - | (g.25584.CDS.148 or g.25584.CDS.1460 or g.25584.CDS.1264 or g.25584.CDS.302) or (g.25584.CDS.1877 and g.25584.CDS.1672 and g.25584.CDS.823 and (g.25584.CDS.652 or g.25584.CDS.1715 or g.25584.CDS.408 or g.25584.CDS.1903) and (g.25584.CDS.1080 or g.25584.CDS.823)) | -
melibiose transport via ABC system (import) | ATP [cytosol] + H2O [cytosol] + Melibiose [extracellular space] → ADP [cytosol] + H+ [cytosol] + Melibiose [cytosol] + phosphate [cytosol] | several | - | - | -
L-methionyl-L-alanine transport via ABC system | ATP [cytosol] + H2O [cytosol] + L-methionyl-L-alanine [extracellular space] → ADP [cytosol] + H+ [cytosol] + L-methionyl-L-alanine [cytosol] + phosphate [cytosol] | several | - | (g.25584.CDS.2262 or g.25584.CDS.724) or (g.25584.CDS.504 or g.25584.CDS.2387 or g.25584.CDS.1210) or g.25584.CDS.113 or (g.25584.CDS.264 or g.25584.CDS.2343) | -
D-methionine transport via ABC system | ATP [cytosol] + H2O [cytosol] + D-Methionine [extracellular space] → ADP [cytosol] + H+ [cytosol] + D-Methionine [cytosol] + phosphate [cytosol] | several | - | g.25584.CDS.1069 and unknown gene and g.25584.CDS.1325 | -
L-methionine S-oxide transport via ABC system | ATP [cytosol] + H2O [cytosol] + L-Methionine Sulfoxide [extracellular space] → ADP [cytosol] + H+ [cytosol] + L-Methionine Sulfoxide [cytosol] + phosphate [cytosol] | several | - | g.25584.CDS.1325 and g.25584.CDS.1069 and unknown gene | -
L-methionine-S-oxide reductase, reversible | L-Methionine Sulfoxide + Reduced thioredoxin ⇌ H2O + L-methionine + Oxidized thioredoxin | cytosol | - | g.25584.CDS.1429 | -
L-methionine reversible transport via proton symport | H+ [extracellular space] + L-methionine [extracellular space] ⇌ H+ [cytosol] + L-methionine [cytosol] | several | - | - | -
L-methionine R-oxide transport via ABC system | ATP [cytosol] + H2O [cytosol] + L-methionine-R-sulfoxide [extracellular space] → ADP [cytosol] + H+ [cytosol] + L-methionine-R-sulfoxide [cytosol] + phosphate [cytosol] | several | - | g.25584.CDS.1325 and unknown gene and g.25584.CDS.1069 | -
L-methionine transport via ABC system | ATP [cytosol] + H2O [cytosol] + L-methionine [extracellular space] → ADP [cytosol] + H+ [cytosol] + L-methionine [cytosol] + phosphate [cytosol] | several | - | g.25584.CDS.1069 and unknown gene and g.25584.CDS.1325 | -
Menaquinone Secretion/ Uptake (Menaquinone 8) | Menaquinone 8 [cytosol] ⇌ Menaquinone 8 [extracellular space] | several | - | - | -
mannitol transport via PEP:Pyr PTS | D-Mannitol [extracellular space] + Phosphoenolpyruvate [cytosol] → D-Mannitol 1-phosphate [cytosol] + pyruvate [cytosol] | several | - | g.25584.CDS.1407 and g.25584.CDS.1186 and g.25584.CDS.1407 and g.25584.CDS.1877 and g.25584.CDS.1672 | -
manganese transport via ABC system | ATP [cytosol] + H2O [cytosol] + Mn2+ [extracellular space] → ADP [cytosol] + H+ [cytosol] + Mn2+ [cytosol] + phosphate [cytosol] | several | 3.6.3.35 | unknown gene and g.25584.CDS.573 and unknown gene and g.25584.CDS.888 | -
manganese transport in via proton symport | H+ [extracellular space] + Mn2+ [extracellular space] → H+ [cytosol] + Mn2+ [cytosol] | several | - | g.25584.CDS.811 or g.25584.CDS.1850 | -
Nicotinic acid transport by proton symport reversible | H+ [cytosol] + Nicotinate [cytosol] ⇌ H+ [extracellular space] + Nicotinate [extracellular space] | several | - | - | -
Sodium Proton Antiporter (H:Na Is 1:1) | H+ [extracellular space] + Sodium [cytosol] ⇌ H+ [cytosol] + Sodium [extracellular space] | several | - | g.25584.CDS.413 or (g.25584.CDS.413 and unknown gene) | -
Transport of Ammonium ion | Ammonium [extracellular space] ⇌ Ammonium [cytosol] | several | - | g.25584.CDS.1085 | -
O2 Transport (Diffusion) | O2 [extracellular space] ⇌ O2 [cytosol] | several | - | unknown gene | -
ornithine transport via ABC system | ATP [cytosol] + H2O [cytosol] + Ornithine [extracellular space] → ADP [cytosol] + H+ [cytosol] + Ornithine [cytosol] + phosphate [cytosol] | several | 3.6.3.21 | g.25584.CDS.870 | -
Lead (Pb+2) ABC transporter | ATP [cytosol] + H2O [cytosol] + Lead [cytosol] → ADP [cytosol] + H+ [cytosol] + Lead [extracellular space] + phosphate [cytosol] | several | - | g.25584.CDS.555 or g.25584.CDS.2014 or g.25584.CDS.1154 or g.25584.CDS.1048 | -
L-phenylalanine reversible transport via proton symport | H+ [extracellular space] + L-phenylalanine [extracellular space] ⇌ H+ [cytosol] + L-phenylalanine [cytosol] | several | - | - | -
phosphate transport via ABC system | ATP [cytosol] + H2O [cytosol] + phosphate [extracellular space] → ADP [cytosol] + H+ [cytosol] + 2 phosphate [cytosol] | several | 3.6.3.27 | g.25584.CDS.666 and (g.25584.CDS.841 or g.25584.CDS.473) and (g.25584.CDS.607 or g.25584.CDS.929 or g.25584.CDS.727) and g.25584.CDS.554 | -
propionate transporter, irreversible | propionate [cytosol] → propionate [extracellular space] | several | - | - | -
L-Proline Reversible Transport via Proton Symport | H+ [extracellular space] + L-proline [extracellular space] ⇌ H+ [cytosol] + L-proline [cytosol] | several | - | - | -
Putrescine-ABC transport | ATP [cytosol] + H2O [cytosol] + Putrescine [extracellular space] → ADP [cytosol] + H+ [cytosol] + phosphate [cytosol] + Putrescine [cytosol] | several | 3.6.3.31 | unknown gene and g.25584.CDS.154 and g.25584.CDS.17 and unknown genes and g.25584.CDS.549 and g.25584.CDS.545 | -
Pyridoxamine transport via ECF transporter | ATP [cytosol] + H2O [cytosol] + Pyridoxamine [extracellular space] → ADP [cytosol] + H+ [cytosol] + phosphate [cytosol] + Pyridoxamine [cytosol] | several | - | - | -
Pyridoxine transport via ECF transporter | ATP [cytosol] + H2O [cytosol] + Pyridoxine [extracellular space] → ADP [cytosol] + H+ [cytosol] + phosphate [cytosol] + Pyridoxine [cytosol] | several | - | - | -
Pyridoxal transport via ECF transporter | ATP [cytosol] + H2O [cytosol] + Pyridoxal [extracellular space] → ADP [cytosol] + H+ [cytosol] + phosphate [cytosol] + Pyridoxal [cytosol] | several | - | - | -
Ubiquinone-8 uptake via ABC transporter | ATP [cytosol] + H2O [cytosol] + Ubiquinone-8 [extracellular space] → ADP [cytosol] + H+ [cytosol] + phosphate [cytosol] + Ubiquinone-8 [cytosol] | several | - | - | -
raffinose transport via ABC system (import) | ATP [cytosol] + H2O [cytosol] + Raffinose [extracellular space] → ADP [cytosol] + H+ [cytosol] + phosphate [cytosol] + Raffinose [cytosol] | several | - | - | -
riboflavin transport in via proton symport reversible | H+ [extracellular space] + Riboflavin [extracellular space] ⇌ H+ [cytosol] + Riboflavin [cytosol] | several | - | g.25584.CDS.1948 | -
salicin transport via PEP:Pyr PTS | Phosphoenolpyruvate [cytosol] + Salicin [extracellular space] → pyruvate [cytosol] + Salicin 6-phosphate [cytosol] | several | - | g.25584.CDS.1877 and g.25584.CDS.1889 and g.25584.CDS.1672 and g.25584.CDS.1889 and g.25584.CDS.1889 | -
D sorbitol transport via PEPPyr PTS | Phosphoenolpyruvate [cytosol] + D-glucitol [extracellular space] → pyruvate [cytosol] + D-Sorbitol 6-phosphate [cytosol] | several | - | g.25584.CDS.1978 and g.25584.CDS.2112 and g.25584.CDS.1877 and g.25584.CDS.1672 and g.25584.CDS.2168 | -
L-serine reversible transport via proton symport | H+ [extracellular space] + L-serine [extracellular space] ⇌ H+ [cytosol] + L-serine [cytosol] | several | - | - | -
Siroheme transport via ABC system | ATP [cytosol] + H2O [cytosol] + Siroheme [extracellular space] → ADP [cytosol] + H+ [cytosol] + phosphate [cytosol] + Siroheme [cytosol] | several | - | - | -
sulfate transport in via proton symport | H+ [extracellular space] + sulfate [extracellular space] ⇌ H+ [cytosol] + sulfate [cytosol] | several | - | unknown gene | -
spermidine transport via ABC system | ATP [cytosol] + H2O [cytosol] + Spermidine [extracellular space] → ADP [cytosol] + H+ [cytosol] + phosphate [cytosol] + Spermidine [cytosol] | several | 3.6.3.31 | unknown genes and g.25584.CDS.545 and g.25584.CDS.549 and g.25584.CDS.17 and g.25584.CDS.154 | -
succinate transport via proton symport | H+ [extracellular space] + Succinate [extracellular space] ⇌ H+ [cytosol] + Succinate [cytosol] | several | - | - | -
sucrose transport via PEP:Pyr PTS | Phosphoenolpyruvate [cytosol] + Sucrose [extracellular space] → pyruvate [cytosol] + Sucrose 6-phosphate [cytosol] | several | - | (g.25584.CDS.1853 or g.25584.CDS.1593 or g.25584.CDS.1025) and (g.25584.CDS.1025 or g.25584.CDS.1593 or g.25584.CDS.1853) and g.25584.CDS.1877 and g.25584.CDS.1672 | -
Thymidine Transport in via Proton Symport Reversible | H+ [extracellular space] + Thymidine [extracellular space] ⇌ H+ [cytosol] + Thymidine [cytosol] | several | - | - | -
Thiamine Transport in via Proton Antiport | H+ [cytosol] + Thiamin [extracellular space] ⇌ H+ [extracellular space] + Thiamin [cytosol] | several | - | unknown gene | -
L-threonine reversible transport via proton symport | H+ [extracellular space] + L-threonine [extracellular space] ⇌ H+ [cytosol] + L-threonine [cytosol] | several | - | - | -
trehalose transport via PEP:Pyr PTS | Phosphoenolpyruvate [cytosol] + Trehalose [extracellular space] → pyruvate [cytosol] + alpha,alpha-Trehalose 6-phosphate [cytosol] | several | 2.7.1.69 | g.25584.CDS.948 and g.25584.CDS.1877 and g.25584.CDS.1672 and g.25584.CDS.948 | -
L-tyrosine reversible transport via proton symport | H+ [extracellular space] + L-tyrosine [extracellular space] ⇌ H+ [cytosol] + L-tyrosine [cytosol] | several | - | - | -
uracil transport in via proton symport | H+ [extracellular space] + uracil [extracellular space] → H+ [cytosol] + uracil [cytosol] | several | - | g.25584.CDS.1512 | -
Uridine Transport in via Proton Symport Reversible | H+ [extracellular space] + Uridine [extracellular space] ⇌ H+ [cytosol] + Uridine [cytosol] | several | - | - | -
L-valine transport via ABC system | ATP [cytosol] + H2O [cytosol] + L-valine [extracellular space] → ADP [cytosol] + H+ [cytosol] + phosphate [cytosol] + L-valine [cytosol] | several | - | g.25584.CDS.1426 or (g.25584.CDS.1812 or g.25584.CDS.942 or g.25584.CDS.1506) or g.25584.CDS.1600 or g.25584.CDS.1078 or g.25584.CDS.1701 | -
L-valine reversible transport via proton symport | H+ [extracellular space] + L-valine [extracellular space] ⇌ H+ [cytosol] + L-valine [cytosol] | several | - | g.25584.CDS.2291 | -
xanthine transport in via proton symport | H+ [extracellular space] + Xanthine [extracellular space] → H+ [cytosol] + Xanthine [cytosol] | several | - | g.25584.CDS.1471 | -
D-xylose transport via ABC system | ATP [cytosol] + H2O [cytosol] + aldehydo-D-xylose [extracellular space] → ADP [cytosol] + H+ [cytosol] + phosphate [cytosol] + aldehydo-D-xylose [cytosol] | several | - | - | -
Major Facilitator(MFS) TCDB:2.A.1.14.6 | Chloride [extracellular space] ⇌ Chloride [cytosol] | several | - | g.25584.CDS.2276 | -
Copper transport via ABC system | ATP [cytosol] + Cu2+ [extracellular space] + H2O [cytosol] → ADP [cytosol] + Cu2+ [cytosol] + H+ [cytosol] + phosphate [cytosol] | several | 3.6.3.4 | g.25584.CDS.1154 or g.25584.CDS.2014 or g.25584.CDS.555 or g.25584.CDS.1048 | -
Copper export via ATPase | ATP [cytosol] + Cu2+ [cytosol] + H2O [cytosol] → ADP [cytosol] + Cu2+ [extracellular space] + H+ [cytosol] + phosphate [cytosol] | several | 3.6.3, 3.6.3.4 | g.25584.CDS.1154 or g.25584.CDS.2014 or g.25584.CDS.555 or g.25584.CDS.1048 | -
malate-H+/na1[c]-lactate antiporter | 2 H+ [extracellular space] + (S)-lactate [cytosol] + (S)-malate(2-) [extracellular space] + Sodium [cytosol] ⇌ 2 H+ [cytosol] + (S)-lactate [extracellular space] + (S)-malate(2-) [cytosol] + Sodium [extracellular space] | several | - | g.25584.CDS.2107 | -
L-lactate reversible transport via proton symport irreversible | H+ [extracellular space] + (S)-lactate [extracellular space] → H+ [cytosol] + (S)-lactate [cytosol] | several | - | - | -
Na+ lactate / malate H+ antiporter | H+ [cytosol] + (R)-lactate [extracellular space] + (S)-malate(2-) [cytosol] + Sodium [extracellular space] ⇌ H+ [extracellular space] + (R)-lactate [cytosol] + (S)-malate(2-) [extracellular space] + Sodium [cytosol] | several | - | g.25584.CDS.2107 | -
na1[c]/malate symporter | (S)-malate(2-) [extracellular space] + Sodium [extracellular space] ⇌ (S)-malate(2-) [cytosol] + Sodium [cytosol] | several | - | g.25584.CDS.2107 | -
magnesium transport via ABC system | ATP [cytosol] + H2O [cytosol] + magnesium [extracellular space] → ADP [cytosol] + H+ [cytosol] + magnesium [cytosol] + phosphate [cytosol] | several | 3.6.3.2 | unknown gene | -
magnesium transport in/out via permease (no H+) | magnesium [cytosol] ⇌ magnesium [extracellular space] | several | - | g.25584.CDS.1082 or g.25584.CDS.205 | -

Subsystem: Transport, extracellular